One subsystem of Generated by homology with MetaCyc database (JunGeng/Microbiota-D3), a genome-scale metabolic model of an organism or community that the file does not name: 3 reactions and 5 genes.

- 2-oxobutanoate + H+ + pyruvate => (S)-2-aceto-2-hydroxybutanoate + CO2 in the system. (S)-2-aceto-2-hydroxybutanoate synthase;acetohydroxybutanoate synthase;pyruvate:2-oxobutanoate acetaldehydetransferase (decarboxylating) (EC 2.2.1.6), encoded by WP_012742109.1 or WP_012742717.1 or WP_012742839.1. Rhea 27655; KEGG R08648.
- (S)-2-aceto-2-hydroxybutanoate + NADPH + H+ => (R)-2,3-dihydroxy-3-methylpentanoate + NADP+ in the system. (R)-2,3-dihydroxy-3-methylpentanoate isomeroreductase;(R)-2,3-dihydroxy-3-methylpentanoate:NADP+ oxidoreductase (isomerizing) (EC 1.1.1.86), encoded by WP_012742838.1. Rhea 13493.
- (R)-2,3-dihydroxy-3-methylpentanoate => (S)-3-methyl-2-oxopentanoate + H2O in the system. 2,3-dihydroxy-3-methylvalerate hydro-lyase;(R)-2,3-dihydroxy-3-methylpentanoate dehydratase;dihydroxy-acid dehydratase (EC 4.2.1.9), encoded by WP_012742718.1. Rhea 27695; KEGG R05070.

Subsystem: L-isoleucine biosynthesis III